S31_minglc_871_04-11-2021 (andreas-wagner-uzh/community-assembly-2022): Alanine, aspartate and glutamate metabolism
Organism: an organism or community that the file does not name
4 reactions.
The model file names no subsystems; reactions are grouped by the subsystem or pathway that their identifiers have in BiGG, VMH, KEGG or MetaCyc, so a group may be only a fragment of its pathway.

- H2O + NADP + L-Glutamate <-> NADPH + NH3 + 2-Oxoglutarate + H+ in the cytosol. L-Glutamate:NADP+ oxidoreductase (deaminating), no gene assigned.
- H2O + cbasp -> CO2 + NH3 + L-Aspartate in the cytosol. N-Carbamoyl-L-aspartate amidohydrolase, no gene assigned.
- L-Aspartate -> D-Aspartate in the cytosol. L-Aspartate racemase, no gene assigned.
- H2O + O2 + L-Aspartate -> NH3 + H2O2 + Oxaloacetate in the cytosol. L-Aspartic acid:oxygen oxidoreductase (deaminating), no gene assigned.